One subsystem of 155615.5 (emmamglass/Bacterial_Pathogens_GENRE_Database), a genome-scale metabolic model of Fusobacterium nucleatum: 7 reactions and 13 genes.
The model file names no subsystems; reactions are grouped by the subsystem or pathway that their identifiers have in BiGG, VMH, KEGG or MetaCyc, so a group may be only a fragment of its pathway.
The model names genes by KEGG entries, such as cpy:Cphy_1337. These are probably homologs, not this organism's own genes.

- Bactoprenyl diphosphate -> Undecaprenyl-diphospho-N-acetylmuramoyl--N-acetylglucosamine-L-ala-D-glu-meso-2-6-diaminopimeloyl-D-ala-D-ala in the cytosol. [Poly-N-Acetyl-D-Glucosaminyl-(1->4)-(N-Acetyl-D-Muramoylpentapeptide)]-Diphosphoundecaprenol:[N-Acetyl-D-Glucosaminyl-(1->4)-N-Acetyl-D-Muramoylpentapeptide]-Diphosphoundecaprenol Polysaccharidetransferase (EC 2.4.1.129), encoded by cpy:Cphy_1337 or eof:NARSGI1_01380 or puf:UFO1_2382 or nja:NSJP_0442 or tmt:Tmath_1748.
- Undecaprenyl-diphospho-N-acetylmuramoyl-L-alanyl-D-glutamyl-meso-2-6-diaminopimeloyl-D-alanyl-D-alanine + UDP-N-acetylglucosamine <-> Undecaprenyl-diphospho-N-acetylmuramoyl--N-acetylglucosamine-L-ala-D-glu-meso-2-6-diaminopimeloyl-D-ala-D-ala + UDP in the cytosol. Udp-N-Acetyl-D-Glucosamine:Undecaprenyl-Diphospho-N-Acetylmuramoyl-L-Alanyl-Gamma-D-Glutamyl-Meso-2,6-Diaminopimeloyl-D-Alanyl-D-Alanine 4-Beta-N-Acetylglucosaminlytransferase (EC 2.4.1.227), encoded by lxy:O159_16300 or fnc:HMPREF0946_01140.
- UDP-N-acetylmuramoyl-L-alanyl-D-glutamyl-L-lysine + ATP + Ala-Ala <-> UDP-N-acetylmuramoyl-L-alanyl-D-glutamyl-L-lysyl-D-alanyl-D-alanine + ADP + Phosphate + H+ in the cytosol. Udp-N-Acetylmuramoyl-L-Alanyl-D-Glutamyl-L-Lysine:Alanyl-D-Alanine Ligase (Adp-Forming) (EC 6.3.2.10), encoded by fnt:HMPREF0405_00263 or hmo:HM1_1592 or halk:CUU95_12670 or slac:SKTS_14590.
- Bactoprenyl diphosphate + H2O -> Undecaprenylphosphate + Phosphate + 2 H+ in the cytosol. Undecaprenyl-diphosphate phosphohydrolase (EC 3.6.1.27), encoded by fnt:HMPREF0405_00099.
- UDPMurAc(oyl-L-Ala-D-gamma-Glu-L-Lys-D-Ala-D-Ala) + Undecaprenylphosphate <-> MurAc(oyl-L-Ala-D-gamma-Glu-L-Lys-D-Ala-D-Ala)-diphospho- undecaprenol + UMP in the cytosol. Udpmurac(Oyl-L-Ala-D-Gamma-Glu-L-Lys-D-Ala-D-Ala):Undecaprenyl-Phosphate Phospho-N-Acetylmuramoyl-Pentapeptide-Transferase (EC 2.7.8.13), encoded by fnc:HMPREF0946_01142.
- Undecaprenylphosphate + UDP-N-acetylmuramoyl-L-alanyl-D-glutamyl-6-carboxy-L-lysyl-D-alanyl- D-alanine <-> UMP + Undecaprenyl-diphospho-N-acetylmuramoyl-L-alanyl-D-glutamyl-meso-2-6-diaminopimeloyl-D-alanyl-D-alanine in the cytosol. Udp-N-Acetylmuramoyl-L-Alanyl-Gamma-D-Glutamyl-Meso-2,6-Diaminopimeloyl-D-Alanyl-D-Alanine:Undecaprenyl-Phosphate Phospho-N-Acetylmuramoyl-Pentapeptide-Transferase (EC 2.7.8.13), encoded by fnc:HMPREF0946_01142.
- MurAc(oyl-L-Ala-D-gamma-Glu-L-Lys-D-Ala-D-Ala)-diphospho- undecaprenol + UDP-N-acetylglucosamine <-> Undecaprenyl-diphospho-N-acetylmuramoyl-(N-acetylglucosamine)-L-alanyl-gamma-D-glutamyl-L-lysyl-D-alanyl-D-alanine + UDP in the cytosol. Udp-N-Acetyl-D-Glucosamine:N-Acetyl-Alpha-D-Muramyl(Oyl-L-Ala-Gamma-D-Glu-L-Lys-D-Ala-D-Ala)-Diphosphoundecaprenol 4-Beta-N-Acetylglucosaminlytransferase (EC 2.4.1.227), encoded by lxy:O159_16300 or fnc:HMPREF0946_01140.

Subsystem: Peptidoglycan biosynthesis